Exchange and demand reactions in Escherichia coli (genome 562.46746)
Subsystem of BiGGr 562_46746, a genome-scale metabolic model of Escherichia coli (genome 562.46746). It holds 337 reactions.

Boundary reactions, extracellular space, both ways: hydrogenphosphate; carbon dioxide; iron(3+); hydron; manganese(2+); iron(2+); D-glucopyranose; zinc(2+); magnesium(2+); cob(I)alamin(1-); calcium(2+); nickel(2+); copper(2+); selenate; cobalt(2+); water; molybdate; sulfate; ammonium; potassium(1+); sodium(1+); chloride; dioxygen; tungstate; selenite(2-).
Boundary reactions, extracellular space, leaves the system: L-methionine; L-methionine (S)-S-oxide; N-acetyl-D-glucosamine; cellobiose; (R)-carnitine; hypoxanthine; L-isoleucine zwitterion; choline; (S)-lactate; L-leucine zwitterion; D-gluconate; nitrate; L-ornithinium(1+); L-glutamine; L-proline; glycerol; D-mannopyranose; adenine; gamma-aminobutyric acid; acetate; 2-oxoglutarate(2-); L-alanine; L-argininium(1+); L-aspartate(1-); pyruvate; succinate(2-); thymidine; D-ribofuranose; L-tyrosine; cytidine; 2'-deoxycytidine; fumarate(2-); D-glucitol; L-glutamate(1-); guanine; biotinate; 1,4-butanediammonium; spermidine(3+); thymine; xanthosine; 1-(5-hydroxy-2-oxo-2,3-dihydroimidazol-4-yl)urea; uracil; L-valine zwitterion; 7H-xanthine; 2'-deoxyguanosine; aldehydo-L-arabinose; beta-D-fructofuranose; alpha-D-galactose; D-xylopyranose; 2'-deoxyuridine; formate; glycine; dihydrogen; L-lysinium(1+); L-serine; thiamine(1+); L-tryptophan zwitterion; 2'-deoxyinosine; FMN; glutathione disulfide(2-); trimethylamine N-oxide; acetaldehyde; melibiose; sucrose; alpha,alpha-trehalose; palmitoleate; (R)-lactate; myristoleate; hydrogen sulfide; glutathionate(1-); meso-2,6-diaminopimelic acid dizwitterion; N-acetyl-beta-neuraminate; adenosine 5'-monophosphate(2-); dihydroxyacetone; alpha-L-fucose; D-Methionine; L-tartrate(2-); taurine; Maltopentaose; D-glyceraldehyde; D-glucopyranuronate; NMN(-); carbamimidic acid; beta-D-fructofuranose 6-phosphate(2-); L-rhamnopyranose; tetradecanoate; glycolate; D-glucopyranose 6-phosphate(2-); 2-dehydro-3-deoxy-D-gluconate; S-methyl-L-methionine; galactarate(2-); L-idonate; 3H-indole; trans-3-coumarate; acetoacetate; N-acetyl-D-mannosamine; aldehydo-D-galacturonate; adenosine; inosine; sn-glycerol 3-phosphate(2-); butyrate; lactose; octadecanoate; nicotinate; 2'-deoxyadenosine; D-serine; alpha-D-glucosamine 6-phosphate(1-); cadaverine(2+); oleate; cyanate; D-galactonate; glycine betaine; sulfite; L-ascorbic acid; beta-alanine; agmatinium(2+); myo-inositol hexakisphosphate(12-); hydrogenphosphite; hexanoate; L-lyxopyranose; N-Acetylmuramate; decanoate; aldehydo-D-allose; octanoate; 4-(trimethylammonio)butanoate; L-xylulose; GDP(3-); GTP(4-); trimethylammonium; D-fructofuranuronate; Maltotriose; cobinamide; Aerobactin; Coprogen; methane; cobamamide; propionate; nitric oxide; Flavin adenine dinucleotide oxidized; methanol; Fe(III)dicitrate; Fe(III)hydroxamate; Ferrichrome; Fe-enterobactin; Generic ferrioxamine-Fe-III; 3'-AMP(2-); guanosine 3'-monophosphate(2-); 3'-UMP(2-); D-glycerate; (enterobacterial common antigen)x4 core oligosaccharide lipid A.
Boundary reactions, extracellular space, leaves the system: (R)-malate(2-); mercury(2+); ferroheme b(2-); methanesulfonate; 2',3'-cyclic AMP(1-); 2',3'-cyclic GMP(1-); 2',3'-cyclic UMP(1-); sulfonatoacetate; butane-1-sulfonate; ethanesulfonate; tyraminium; IMP(2-); Fe(III)hydoxamate, unloaded; 2,3-diaminopropionate; cadmium(2+); enterobactin; Ferrichrome minus Fe(III); L-cysteinylglycine zwitterion; N,N'-diacetylchitobiose; guanosine 5'-monophosphate(2-); hydrogen peroxide; uridine 5'-monophosphate(2-); pyridoxaminium(1+); fructosyllysine(1+); Phosphoethanolamine KDO(2)-lipid (A); Hepta-acylated core oligosaccharide lipid A (E. coli); ethanolaminium(1+); hexadecanoate; D-glucarate(2-); D-alanine; D-mannitol; maltose; (R)-pantothenate; L-asparagine; citrate(3-); (S)-malate(2-); nitrite; 2-ammonio-2-deoxy-D-glucopyranose; myo-inositol; L-phenylalanine zwitterion; L-threonine zwitterion; uridine; dodecanoate; D-ribofuranose 5-phosphate(2-); glycerol 2-phosphate(2-); Hepta-acylated KDO(2)-lipid (A); cytidine 5'-monophosphate(2-); Maltohexaose; cytosine; ethanol; glycerophosphatidylethanolamine; phenylacetaldehyde; L-histidine zwitterion; dimethyl sulfoxide; (S)-propane-1,2-diol; 3-phenylpropionate; N-acetyl-alpha-D-glucosamine 1-phosphate(2-); galactitol; 1-phosphonato-alpha-D-glucuronate(3-); O-phosphonato-L-threonine(2-); formaldehyde; pyridoxine; N-acetyl-alpha-D-galactosamine; sulfur dioxide; dimethyl sulfide; N-acetyl-alpha-D-galactosamine 1-phosphate(2-); hydrogen cyanide; O(4)-phosphonatotyrosine(2-); UDP-N-acetyl-alpha-D-glucosamine(2-); UDP-N-acetyl-alpha-D-galactosamine(2-); UDP-alpha-D-glucose(2-); UDP-alpha-D-galactose(2-); UDP-alpha-D-glucuronate(3-); 1,4-alpha-D-glucan; O-phosphonato-L-serine(2-); 5'-xanthylate(2-); 2'-deoxyadenosine 5'-monophosphate(2-); 2'-deoxyinosine 5'-phosphate(2-); isethionate; arsenite(3-); thiocyanate; Ferric 2,3-dihydroxybenzoylserine; Ferroxamine minus Fe(3); choline alfoscerate; sn-glycero-3-phosphoglycerol(1-); 1-(sn-glycero-3-O-phosphonato)-1D-myo-inositol; sn-glycero-3-phosphoserine(1-); 2-phenylethanaminium; 3,4-dihydroxyphenylacetaldehyde; L-cysteine zwitterion; guanosine; orotate; 2-(alpha-D-mannosyl)-D-glycerate; L-methionine (R)-S-oxide; 2'-deoxyguanosine 5'-monophosphate(2-); (4-hydroxyphenyl)acetaldehyde; 3-(3-hydroxyphenyl)propanoate; alpha-D-mannose 6-phosphate(2-); Thiosulfate; dinitrogen oxide; Maltotetraose; D-alanyl-D-alanine zwitterion; dTMP(2-); (R)-lipoic acid; pyridoxal; D-glucopyranose 1-phosphate(2-); L-prolinylglycine zwitterion; beta-D-galactose; dUMP(2-); (R)-propane-1,2-diol; superoxide; alpha-D-galactose 1-phosphate(2-); 2'-deoxycytosine 5'-monophosphate(2-); 2',3'-cyclic CMP(1-); 3'-CMP(2-); 7H-purine-2,6,8-triol; shikimate; Coprogen unloaded (no Fe(III)); silver(1+); D-cysteine zwitterion; O-acetyl-L-serine; copper(1+); aerobactinate(3-); dopaminium(1+); D-tartrate(2-); L-galactonate; L-homoserine; (S)-carnitine; L-alanine-D-glutamate-meso-2,6-diaminoheptanedioate-D-alanine; 5-dehydro-D-gluconate; L-alanine-D-glutamate-meso-2,6-diaminoheptanedioate; psicosyllysine(1+); N-Acetyl-D-glucosamine(anhydrous)N-Acetylmuramic acid; propanal; L-alanyl-D-glutamate(1-); S-methyl-5-thio-D-ribofuranose; L-alanyl-L-glutamate(1-); tetracycline zwitterion; minocycline zwitterion; hydroquinone O-beta-D-glucopyranoside; D-xylonate; (2R,4S)-2-methyltetrahydrofuran-2,3,3,4-tetrol; doxorubicin; 3-sulfopropanediol(1-); caesium(1+); Fusidic acid; methylphosphonate(1-); chloramphenicol; novobiocin; 2-deoxy-D-glucopyranose.
Boundary reactions, extracellular space, leaves the system: 6-sulfo-alpha-D-quinovose(1-); N-(4-aminobenzoyl)-L-glutamate; rifampicin; 1-O-methyl-Beta-D-glucuronate; (-)-quinic acid; 3-hydroxypropionate.
Boundary reactions, cytosol, leaves the system: S-adenosyl-4-methylthio-2-oxobutanoate; 5-deoxy-D-ribose; oxamate; ammonioacetaldehyde; p-cresol; (2R,4S)-2-methyltetrahydrofuran-2,3,3,4-tetrol.